Pathway: Biosynthesis of secondary metabolites - Micromonospora halotolerans (part 2 of 3)
KEGG pathway mhaw01110
Organism: Micromonospora halotolerans (Prokaryotes > Bacteria > Actinomycetota > Micromonospora)
Genes are placed on KEGG's reference pathway by orthology. The organism may not use every step.

Trehalose biosynthesis, D-glucose-1P => trehalose (module M00565, partly present)
Step 4: Starch <=> Maltodextrin. Starch + n H2O <=> (n+1) Maltodextrin (R11261, EC 3.2.1.68). Catalysed by isoamylase: glgX (RMN56_31785).
Step 5: Maltodextrin <=> 1-alpha-D-[(1->4)-alpha-D-Glucosyl](n-1)-alpha-D-glucopyranoside (R01824, EC 5.4.99.15). Catalysed by (1->4)-alpha-D-glucan 1-alpha-D-glucosylmutase: treY (RMN56_31780).
Step 6: 1-alpha-D-[(1->4)-alpha-D-Glucosyl](n-1)-alpha-D-glucopyranoside <=> alpha,alpha-Trehalose. 1-alpha-D-[(1->4)-alpha-D-Glucosyl](n-1)-alpha-D-glucopyranoside + H2O <=> alpha,alpha-Trehalose + Maltodextrin (R11256, EC 3.2.1.141). Catalysed by maltooligosyltrehalose trehalohydrolase: treZ (RMN56_31775).

Phenylalanine biosynthesis, chorismate => phenylpyruvate => phenylalanine (module M00024, partly present)
Step 1: Chorismate <=> Prephenate (R01715, EC 5.4.99.5). Catalysed by chorismate mutase: RMN56_15895.
Step 2: Prephenate <=> Phenylpyruvate. Prephenate <=> Phenylpyruvate + H2O + CO2 (R01373, EC 4.2.1.51). Catalysed by prephenate dehydratase: pheA (RMN56_12080).
Step 3: Phenylpyruvate <=> L-Phenylalanine. L-Phenylalanine + 2-Oxoglutarate <=> Phenylpyruvate + L-Glutamate (R00694, EC 2.6.1.9). Catalysed by histidinol-phosphate aminotransferase: hisC, cobC, RMN56_21025.

Ergothioneine biosynthesis, bacteria, histidine => ergothioneine (module M01062, partly present)
Step 1: L-Glutamate + L-Cysteine => gamma-L-Glutamyl-L-cysteine. ATP + L-Glutamate + L-Cysteine <=> ADP + Orthophosphate + gamma-L-Glutamyl-L-cysteine (R00894, EC 6.3.2.2). Catalysed by glutamate---cysteine ligase: egtA (RMN56_24835).
Step 2: New starting compound: L-Histidine => Hercynine. L-Histidine + 3 S-Adenosyl-L-methionine + H+ <=> Hercynine + 3 S-Adenosyl-L-homocysteine (R01169, EC 2.1.1.44). Catalysed by L-histidine Nalpha-methyltransferase: egtD (RMN56_24850).
Step 3: gamma-L-Glutamyl-L-cysteine + Hercynine => gamma-L-Glutamyl-S-(hercyn-2-yl)-L-cysteine S-oxide. Hercynine + gamma-L-Glutamyl-L-cysteine + Oxygen <=> gamma-L-Glutamyl-S-(hercyn-2-yl)-L-cysteine S-oxide + H2O (R11013, EC 1.14.99.50). Catalysed by gamma-glutamyl hercynylcysteine S-oxide synthase: egtB (RMN56_24840).
Step 4: gamma-L-Glutamyl-S-(hercyn-2-yl)-L-cysteine S-oxide => S-(Hercyn-2-yl)-L-cysteine S-oxide. gamma-L-Glutamyl-S-(hercyn-2-yl)-L-cysteine S-oxide + H2O <=> S-(Hercyn-2-yl)-L-cysteine S-oxide + L-Glutamate (R11021, EC 3.5.1.118). Catalysed by gamma-glutamyl hercynylcysteine S-oxide hydrolase: egtC (RMN56_24845).
Step 5: S-(Hercyn-2-yl)-L-cysteine S-oxide => Ergothioneine. Reaction R11023. No gene is listed for this step.

Zeaxanthin biosynthesis, lycopene => beta-carotene => zeaxanthin (module M01045, partly present)
Step 1: Lycopene <=> gamma-Carotene (R05341, EC 5.5.1.19). Catalysed by lycopene beta-cyclase: RMN56_26250.
Step 2: gamma-Carotene <=> beta-Carotene (R03824, EC 5.5.1.19). Catalysed by lycopene beta-cyclase: RMN56_26250.
Step 3: beta-Carotene <=> beta-Cryptoxanthin. Reaction R07558. No gene is listed for this step.
Step 4: beta-Cryptoxanthin <=> Zeaxanthin. Reaction R07559. No gene is listed for this step.

Further reactions
- Malonyl-CoA <=> 3,5,7,9,11,13,15-Heptaoxo-hexadecanoyl-[acp]. 8 Malonyl-CoA + Acyl-carrier protein <=> 3,5,7,9,11,13,15-Heptaoxo-hexadecanoyl-[acp] + 8 CO2 + 8 CoA (R09258, EC 2.3.1.-). Catalysed by minimal PKS chain-length factor (CLF/KS beta): RMN56_24400.
- 3,5,7,9,11,13,15-Heptaoxo-hexadecanoyl-[acp] <=> 7,9,12-Octaketide intermediate 1 (R09259). Catalysed by minimal PKS chain-length factor (CLF/KS beta): RMN56_24400.
- Malonamoyl-[acyl-carrier protein] + Malonyl-CoA <=> 18-Carbamoyl-3,5,7,9,11,13,15,17-octaoxooctadecanoyl-[acp]. Malonamoyl-[acyl-carrier protein] + 8 Malonyl-CoA <=> 18-Carbamoyl-3,5,7,9,11,13,15,17-octaoxooctadecanoyl-[acp] + 8 CO2 + 8 CoA (R11516, EC 2.3.1.260). Catalysed by minimal PKS chain-length factor (CLF/KS beta): RMN56_24400.
- Malonyl-CoA <=> 3,5,7,9,11,13,15,17,19-Nonaoxo-eicosanoyl-[acp]. 10 Malonyl-CoA + Acyl-carrier protein <=> 3,5,7,9,11,13,15,17,19-Nonaoxo-eicosanoyl-[acp] + 10 CO2 + 10 CoA (R06643, EC 2.3.1.235, 2.3.1.-). Catalysed by minimal PKS chain-length factor (CLF/KS beta): RMN56_24400.
- OPC8-CoA <=> trans-2-Enoyl-OPC8-CoA. OPC8-CoA + FAD <=> trans-2-Enoyl-OPC8-CoA + FADH2 (R07888, EC 1.3.3.6). Catalysed by acyl-CoA oxidase: RMN56_30295.
- 3-Oxo-OPC8-CoA <=> OPC6-CoA. OPC6-CoA + Acetyl-CoA <=> CoA + 3-Oxo-OPC8-CoA (R07891, EC 2.3.1.16). Catalysed by acetyl-CoA acyltransferase: RMN56_03245, RMN56_12385, RMN56_30760.
- OPC6-CoA <=> trans-2-Enoyl-OPC6-CoA. OPC6-CoA + FAD <=> trans-2-Enoyl-OPC6-CoA + FADH2 (R07892, EC 1.3.3.6). Catalysed by acyl-CoA oxidase: RMN56_30295.
- 3-Oxo-OPC6-CoA <=> OPC4-CoA. OPC4-CoA + Acetyl-CoA <=> CoA + 3-Oxo-OPC6-CoA (R07895, EC 2.3.1.16). Catalysed by acetyl-CoA acyltransferase: RMN56_03245, RMN56_12385, RMN56_30760.
- OPC4-CoA <=> trans-2-Enoyl-OPC4-CoA. OPC4-CoA + FAD <=> trans-2-Enoyl-OPC4-CoA + FADH2 (R07896, EC 1.3.3.6). Catalysed by acyl-CoA oxidase: RMN56_30295.
- 3-Oxo-OPC4-CoA <=> (+)-7-Isojasmonic acid CoA. (+)-7-Isojasmonic acid CoA + Acetyl-CoA <=> CoA + 3-Oxo-OPC4-CoA (R07899, EC 2.3.1.16). Catalysed by acetyl-CoA acyltransferase: RMN56_03245, RMN56_12385, RMN56_30760.
- Acetyl-CoA <=> Acetoacetyl-CoA. 2 Acetyl-CoA <=> CoA + Acetoacetyl-CoA (R00238, EC 2.3.1.16, 2.3.1.9). Catalysed by acetyl-CoA C-acetyltransferase: RMN56_07100, RMN56_10655, RMN56_17365; acetyl-CoA acyltransferase: RMN56_03245, RMN56_12385, RMN56_30760.
- (R)-5-Phosphomevalonate <=> trans-Anhydromevalonate 5-phosphate. (R)-5-Phosphomevalonate <=> trans-Anhydromevalonate 5-phosphate + H2O (R12894, EC 4.2.1.182). Catalysed by phosphomecalonate degydratase small subunit: RMN56_28590.
- trans-Anhydromevalonate 5-phosphate <=> Isopentenyl phosphate. trans-Anhydromevalonate 5-phosphate <=> Isopentenyl phosphate + CO2 (R12895, EC 4.1.1.126). Catalysed by flavin prenyltransferase: RMN56_09950.
- Chorismate <=> 2-Amino-2-deoxyisochorismate. 2-Amino-2-deoxyisochorismate + L-Glutamate <=> Chorismate + L-Glutamine (R08956, EC 2.6.1.86). Catalysed by 2-amino-4-deoxychorismate synthase: RMN56_22485.
- (5S,6S)-6-Amino-5-hydroxycyclohexa-1,3-diene-1-carboxylate <=> (1R,6S)-6-Amino-5-oxocyclohex-2-ene-1-carboxylate (R09707, EC 5.3.3.17). Catalysed by trans-2,3-dihydro-3-hydroxyanthranilate isomerase: RMN56_08335.
- 1,4-Dihydroxy-2-naphthoyl-CoA <=> 1,4-Dihydroxy-2-naphthoate. 1,4-Dihydroxy-2-naphthoyl-CoA + H2O <=> 1,4-Dihydroxy-2-naphthoate + CoA (R07262, EC 3.1.2.28). Catalysed by 1,4-dihydroxy-2-naphthoyl-CoA hydrolase: RMN56_00020.
- 2-Phosphoglycolate <=> Glycolate. 2-Phosphoglycolate + H2O <=> Glycolate + Orthophosphate (R01334, EC 3.1.3.18). Catalysed by phosphoglycolate phosphatase: RMN56_09085.
- Glycolate + Oxygen <=> Glyoxylate + Hydrogen peroxide (R00475, EC 1.1.3.15). Catalysed by glycolate dehydrogenase FAD-linked subunit: RMN56_14050, RMN56_22985; glycolate dehydrogenase FAD-binding subunit: RMN56_10055, RMN56_22990; glycolate dehydrogenase iron-sulfur subunit: RMN56_22995.
- Hydrogen peroxide <=> Oxygen. 2 Hydrogen peroxide <=> Oxygen + 2 H2O (R00009, EC 1.11.1.6). Catalysed by catalase: RMN56_01890.
- Glyoxylate + L-Glutamate <=> 2-Oxoglutarate + Glycine. Glycine + 2-Oxoglutarate <=> Glyoxylate + L-Glutamate (R00372, EC 2.6.1.-). Catalysed by 2-aminoadipate transaminase: RMN56_11740, RMN56_12355.
- Glycine <=> L-Serine. 5,10-Methylenetetrahydrofolate + Glycine + H2O <=> Tetrahydrofolate + L-Serine (R00945, EC 2.1.2.1). Catalysed by glycine hydroxymethyltransferase: glyA (RMN56_17160), RMN56_24550.
- Glycine <=> Ammonia. Glycine + Tetrahydrofolate + NAD+ <=> 5,10-Methylenetetrahydrofolate + Ammonia + CO2 + NADH + H+ (R01221, EC 1.4.1.27). Catalysed by glycine cleavage system P protein (glycine dehydrogenase): gcvP (RMN56_26700); dihydrolipoyl dehydrogenase: lpdA (RMN56_20125); glycine cleavage system T protein (aminomethyltransferase): gcvT (RMN56_20140); glycine cleavage system H protein: gcvH (RMN56_26640).
- Demethylmenaquinol <=> Menaquinol. Demethylmenaquinol + S-Adenosyl-L-methionine <=> Menaquinol + S-Adenosyl-L-homocysteine (R09736, EC 2.1.1.163). Catalysed by demethylmenaquinone methyltransferase / 2-methoxy-6-polyprenyl-1,4-benzoquinol methylase: RMN56_09740.
- 3,4-Dihydroxy-L-phenylalanine <=> 4,5-seco-Dopa. 3,4-Dihydroxy-L-phenylalanine + Oxygen <=> 4,5-seco-Dopa (R08836, EC 1.13.11.-). Catalysed by 4,5-DOPA dioxygenase extradiol: ygiD (RMN56_23650).
- D-Fructose 6-phosphate <=> D-Mannose 6-phosphate. D-Mannose 6-phosphate <=> D-Fructose 6-phosphate (R00772, EC 5.3.1.8). Catalysed by mannose-6-phosphate isomerase: manA (RMN56_06625); glucose/mannose-6-phosphate isomerase: RMN56_06635.
- D-Mannose 6-phosphate <=> D-Mannose 1-phosphate (R01818, EC 5.4.2.8). Catalysed by phosphomannomutase: RMN56_07620.
- D-Mannose 1-phosphate <=> GDP-mannose. GTP + D-Mannose 1-phosphate <=> Diphosphate + GDP-mannose (R00885, EC 2.7.7.13). Catalysed by mannose-1-phosphate guanylyltransferase: RMN56_06895.
- Isopenicillin N <=> Penicillin N (R04147, EC 5.1.1.17). Catalysed by isopenicillin-N epimerase: RMN56_04410.
- Anthraniloyl-CoA <=> 2-Methylquinolin-4-ol. Anthraniloyl-CoA + 2 Malonyl-CoA <=> 2-Methylquinolin-4-ol + 3 CO2 + 3 CoA (R12049, EC 2.3.1.-). Catalysed by acyl carrier protein: RMN56_19335, RMN56_24420.
- Indoleglycerol phosphate <=> Indole. Indoleglycerol phosphate <=> Indole + D-Glyceraldehyde 3-phosphate (R02340, EC 4.2.1.20). Catalysed by tryptophan synthase alpha chain: trpA; tryptophan synthase beta chain: trpB.
- L-Methionine <=> S-Adenosyl-L-methionine. Orthophosphate + Diphosphate + S-Adenosyl-L-methionine <=> ATP + L-Methionine + H2O (R00177, EC 2.5.1.6). Catalysed by S-adenosylmethionine synthetase: metK (RMN56_00310).
- L-4-Hydroxyphenylglycine + L-Arginine + L-Serine <=> Nocardicin G. 5 ATP + 3 L-4-Hydroxyphenylglycine + L-Arginine + L-Serine + H2O <=> 5 AMP + 5 Diphosphate + Nocardicin G + L-4-Hydroxyphenylglycyl-L-arginine (R10880). Catalysed by MbtH protein: RMN56_32150.
- O-Phospho-L-serine <=> N-[(2S)-2-Amino-2-carboxyethyl]-L-glutamate. O-Phospho-L-serine + L-Glutamate <=> N-[(2S)-2-Amino-2-carboxyethyl]-L-glutamate + Orthophosphate (R11705, EC 2.5.1.140). Catalysed by N-(2-amino-2-carboxyethyl)-L-glutamate synthase: sbnA (RMN56_29685).
- dTDP-3,4-dioxo-2,6-dideoxy-D-glucose <=> dTDP-4-oxo-2,6-dideoxy-D-allose. dTDP-3,4-dioxo-2,6-dideoxy-D-glucose + NADPH + H+ <=> dTDP-4-oxo-2,6-dideoxy-D-allose + NADP+ (R11051, EC 1.1.1.-). Catalysed by NDP-hexose C3-ketoreductase / dTDP-4-oxo-2-deoxy-alpha-D-pentos-2-ene 2,3-reductase: RMN56_09020.
- dTDP-glucose <=> dTDP-4-oxo-6-deoxy-D-glucose. dTDP-glucose <=> dTDP-4-oxo-6-deoxy-D-glucose + H2O (R06513, EC 4.2.1.46). Catalysed by dTDP-glucose 4,6-dehydratase: RMN56_12150, rfbB (RMN56_31310).
- dTDP-4-dehydro-beta-L-rhamnose <=> dTDP-L-rhamnose. dTDP-L-rhamnose + NADP+ <=> dTDP-4-dehydro-beta-L-rhamnose + NADPH + H+ (R02777, EC 1.1.1.133). Catalysed by dTDP-4-dehydrorhamnose reductase: RMN56_00485.
- delta-Carotene <=> alpha-Carotene (R06962, EC 5.5.1.19). Catalysed by lycopene beta-cyclase: RMN56_26250.
- Fe-coproporphyrin III <=> Heme. Fe-coproporphyrin III + 2 Hydrogen peroxide <=> Heme + 2 CO2 + 4 H2O (R11522, EC 1.3.98.5). Catalysed by hydrogen peroxide-dependent heme synthase: hemQ (RMN56_03210).
- L-Arogenate <=> L-Phenylalanine. L-Arogenate <=> L-Phenylalanine + H2O + CO2 (R00691, EC 4.2.1.51). Catalysed by prephenate dehydratase: pheA.
- O-Acetyl-L-serine + Hydrogen sulfide <=> L-Cysteine. O-Acetyl-L-serine + Hydrogen sulfide <=> L-Cysteine + Acetate (R00897, EC 2.5.1.47). Catalysed by cysteine synthase: RMN56_09930.
- Cadaverine => N-Hydroxycadaverine. Cadaverine + FADH2 + Oxygen <=> N-Hydroxycadaverine + FAD + H2O (R13598, EC 1.14.13.-). Catalysed by putrescine/cadaverine/1,3-diaminopropane N-hydroxylase: RMN56_01305.
- Ultra-long-chain mono-unsaturated trans-2-enoyl-[acyl-carrier protein] <=> Ultra-long-chain mono-unsaturated acyl-[acyl-carrier protein]. Ultra-long-chain mono-unsaturated acyl-[acyl-carrier protein] + NAD+ <=> Ultra-long-chain mono-unsaturated trans-2-enoyl-[acyl-carrier protein] + NADH + H+ (R13269, EC 1.3.1.118). Catalysed by meromycolic acid enoyl-[acyl-carrier protein] reductase: fabI (RMN56_22160).
- Ultra-long-chain di-unsaturated trans-2-enoyl-[acyl-carrier protein] <=> Ultra-long-chain di-unsaturated acyl-[acyl-carrier protein]. Ultra-long-chain di-unsaturated acyl-[acyl-carrier protein] + NAD+ <=> Ultra-long-chain di-unsaturated trans-2-enoyl-[acyl-carrier protein] + NADH + H+ (R13273, EC 1.3.1.118). Catalysed by meromycolic acid enoyl-[acyl-carrier protein] reductase: fabI.
- Propanoyl-CoA + Malonyl-CoA <=> 3,5,7,9,11,13,15,17,19-Nonaoxo-henicosanoyl-[acp]. Propanoyl-CoA + 9 Malonyl-CoA + Acyl-carrier protein <=> 3,5,7,9,11,13,15,17,19-Nonaoxo-henicosanoyl-[acp] + 9 CO2 + 9 CoA (R06644, EC 2.3.1.-). Catalysed by minimal PKS chain-length factor (CLF/KS beta): RMN56_24400.
- Acetyl-CoA <=> Malonyl-CoA. ATP + Acetyl-CoA + HCO3- <=> ADP + Orthophosphate + Malonyl-CoA (R00742, EC 6.4.1.2). Catalysed by acetyl-CoA carboxylase, biotin carboxylase subunit: RMN56_11380, RMN56_24380; acetyl-CoA carboxylase biotin carboxyl carrier protein: RMN56_16605, accB (RMN56_24375); acetyl-CoA/propionyl-CoA/long-chain acyl-CoA carboxylase, biotin carboxylase, biotin carboxyl carrier protein: RMN56_07520.
- Acetaldehyde <=> Acetate. Acetaldehyde + NAD+ + H2O <=> Acetate + NADH + H+ (R00710, EC 1.2.1.3). Catalysed by aldehyde dehydrogenase (NAD+): RMN56_00665, RMN56_07640.
- Acetate <=> Acetyl-CoA. ATP + Acetate + CoA <=> AMP + Diphosphate + Acetyl-CoA (R00235, EC 6.2.1.1). Catalysed by acetyl-CoA synthetase: acs (RMN56_09565), RMN56_26165.
- Propanoyl-CoA + Acetyl-CoA <=> 2-Methylacetoacetyl-CoA. Propanoyl-CoA + Acetyl-CoA <=> CoA + 2-Methylacetoacetyl-CoA (R00927, EC 2.3.1.16). Catalysed by acetyl-CoA acyltransferase: RMN56_03245, RMN56_12385, RMN56_30760.
- cis-beta-D-Glucosyl-2-hydroxycinnamate <=> cis-2-Hydroxycinnamate. cis-beta-D-Glucosyl-2-hydroxycinnamate + H2O <=> cis-2-Hydroxycinnamate + D-Glucose (R04998, EC 3.2.1.21). Catalysed by beta-glucosidase: RMN56_25170; beta-glucosidase: RMN56_02995, RMN56_19390, RMN56_22505, RMN56_27505, RMN56_29845.
- Acetaldehyde <=> Acetate. Acetaldehyde + NADP+ + H2O <=> Acetate + NADPH + H+ (R00711, EC 1.2.1.-). Catalysed by aldehyde dehydrogenase: adh (RMN56_06760).
- Malonyl-CoA <=> Dodecanoyl-[acyl-carrier protein]. Malonyl-CoA + Acetyl-CoA <=> Dodecanoyl-[acyl-carrier protein] (R11671). Catalysed by 3-oxoacyl-[acyl-carrier protein] reductase: RMN56_01260, RMN56_08290, RMN56_10660, RMN56_12860, fabG (RMN56_16960), RMN56_18515, RMN56_19565, RMN56_21830, fabG (RMN56_25600), RMN56_29360.
- Glycerone phosphate <=> sn-Glycerol 1-phosphate. sn-Glycerol 1-phosphate + NAD+ <=> Glycerone phosphate + NADH + H+ (R05679, EC 1.1.1.261). Catalysed by glycerol-1-phosphate dehydrogenase [NAD(P)+]: RMN56_12255.
- Glycerone phosphate <=> sn-Glycerol 1-phosphate. sn-Glycerol 1-phosphate + NADP+ <=> Glycerone phosphate + NADPH + H+ (R05680, EC 1.1.1.261). Catalysed by glycerol-1-phosphate dehydrogenase [NAD(P)+]: RMN56_12255.
- Pyruvate <=> Phosphoenolpyruvate. ATP + Pyruvate <=> ADP + Phosphoenolpyruvate (R00200, EC 2.7.1.40). Catalysed by pyruvate kinase: pyk (RMN56_21310).
- Pyruvate <=> Acetyl-CoA. Pyruvate + CoA + NAD+ <=> Acetyl-CoA + CO2 + NADH + H+ (R00209, EC 1.2.1.104). Catalysed by pyruvate dehydrogenase E1 component: RMN56_05065, aceE (RMN56_19405); dihydrolipoyl dehydrogenase: lpdA; pyruvate dehydrogenase E2 component (dihydrolipoyllysine-residue acetyltransferase): sucB (RMN56_20120).
- Pyruvate <=> Acetyl-CoA. 2 Reduced ferredoxin + Acetyl-CoA + CO2 + 2 H+ <=> 2 Oxidized ferredoxin + Pyruvate + CoA (R01196, EC 1.2.7.11). Catalysed by 2-oxoglutarate/2-oxoacid ferredoxin oxidoreductase subunit alpha: RMN56_08425; 2-oxoglutarate/2-oxoacid ferredoxin oxidoreductase subunit beta: RMN56_08430.
- Oxaloacetate <=> Phosphoenolpyruvate. GTP + Oxaloacetate <=> GDP + Phosphoenolpyruvate + CO2 (R00431, EC 4.1.1.32). Catalysed by phosphoenolpyruvate carboxykinase (GTP): RMN56_07410.
- Oxaloacetate <=> Phosphoenolpyruvate. ITP + Oxaloacetate <=> IDP + Phosphoenolpyruvate + CO2 (R00726, EC 4.1.1.32). Catalysed by phosphoenolpyruvate carboxykinase (GTP): RMN56_07410.
- 4-Coumarate <=> 4-Hydroxystyrene. 4-Coumarate <=> 4-Hydroxystyrene + CO2 (R02952, EC 4.1.1.102). Catalysed by flavin prenyltransferase: RMN56_09950.
- Sinapyl alcohol <=> Syringyl lignin (R03919, EC 1.11.1.21). Catalysed by catalase-peroxidase: katG (RMN56_23290).
- Dopamine <=> 3,4-Dihydroxyphenylacetaldehyde. Dopamine + H2O + Oxygen <=> 3,4-Dihydroxyphenylacetaldehyde + Ammonia + Hydrogen peroxide (R04300, EC 1.4.3.4). Catalysed by monoamine oxidase: RMN56_23860.
- 3-(4-Hydroxyphenyl)pyruvate <=> (S)-4-Hydroxymandelate. 3-(4-Hydroxyphenyl)pyruvate + Oxygen <=> (S)-4-Hydroxymandelate + CO2 (R06632, EC 1.13.11.46). Catalysed by 4-hydroxymandelate synthase: hppD (RMN56_24450).
- (S)-4-Hydroxymandelate <=> 4-Hydroxyphenylglyoxylate. (S)-4-Hydroxymandelate + Oxygen <=> 4-Hydroxyphenylglyoxylate + Hydrogen peroxide (R06633, EC 1.1.3.46). Catalysed by 4-hydroxymandelate oxidase: RMN56_24530.
- 4-Hydroxyphenylglyoxylate <=> L-4-Hydroxyphenylglycine. 4-Hydroxyphenylglyoxylate + L-Tyrosine <=> L-4-Hydroxyphenylglycine + 3-(4-Hydroxyphenyl)pyruvate (R06626, EC 2.6.1.103). Catalysed by (S)-3,5-dihydroxyphenylglycine transaminase: RMN56_24535.
- L-Tyrosine <=> 3-(4-Hydroxyphenyl)pyruvate. L-Tyrosine + 2-Oxoglutarate <=> 3-(4-Hydroxyphenyl)pyruvate + L-Glutamate (R00734, EC 2.6.1.9). Catalysed by histidinol-phosphate aminotransferase: hisC, cobC, RMN56_21025.
- Coniferyl alcohol <=> Guaiacyl lignin (R02596, EC 1.11.1.21). Catalysed by catalase-peroxidase: katG.
- 4-Coumaryl alcohol <=> p-Hydroxyphenyl lignin (R04007, EC 1.11.1.21). Catalysed by catalase-peroxidase: katG.
- all-trans-Neurosporene <=> beta-Zeacarotene (R04801, EC 5.5.1.19). Catalysed by lycopene beta-cyclase: RMN56_26250.
- Isopentenyl diphosphate + Geranyl diphosphate <=> 2-cis,6-trans-Farnesyl diphosphate. Geranyl diphosphate + Isopentenyl diphosphate <=> 2-cis,6-trans-Farnesyl diphosphate + Diphosphate (R08528, EC 2.5.1.68). Catalysed by short-chain Z-isoprenyl diphosphate synthase: RMN56_07395.
- 2-cis,6-trans-Farnesyl diphosphate <=> trans,polycis-Polyprenyl diphosphate. 2-cis,6-trans-Farnesyl diphosphate + n Isopentenyl diphosphate <=> n Diphosphate + trans,polycis-Polyprenyl diphosphate (R09731, EC 2.5.1.88). Catalysed by trans,polycis-polyprenyl diphosphate synthase: RMN56_18570.
- Dimethylallyl diphosphate <=> tRNA containing 6-isopentenyladenosine. Dimethylallyl diphosphate + tRNA adenine <=> Diphosphate + tRNA containing 6-isopentenyladenosine (R01122, EC 2.5.1.75). Catalysed by tRNA dimethylallyltransferase: miaA (RMN56_03625).
- Dimethylallyl diphosphate <=> 1-Hydroxy-2-methyl-2-butenyl 4-diphosphate. Dimethylallyl diphosphate + 2 Oxidized ferredoxin + H2O <=> 1-Hydroxy-2-methyl-2-butenyl 4-diphosphate + 2 Reduced ferredoxin + 2 H+ (R08210, EC 1.17.7.4). Catalysed by 4-hydroxy-3-methylbut-2-en-1-yl diphosphate reductase: RMN56_07305.
- Chorismate <=> 3-[(1-Carboxyvinyl)oxy]benzoate. Chorismate <=> 3-[(1-Carboxyvinyl)oxy]benzoate + H2O (R10666, EC 4.2.1.151). Catalysed by chorismate dehydratase: RMN56_09805.
- 3-[(1-Carboxyvinyl)oxy]benzoate <=> 6-Amino-6-deoxyfutalosine. S-Adenosyl-L-methionine + 3-[(1-Carboxyvinyl)oxy]benzoate + H2O <=> 6-Amino-6-deoxyfutalosine + L-Methionine + HCO3- (R10667, EC 2.5.1.120). Catalysed by aminodeoxyfutalosine synthase: mqnE (RMN56_09905).
- Dehypoxanthine futalosine <=> Cyclic dehypoxanthine futalosine. Dehypoxanthine futalosine + S-Adenosyl-L-methionine <=> Cyclic dehypoxanthine futalosine + 5'-Deoxyadenosine + L-Methionine (R08588, EC 1.21.98.1). Catalysed by cyclic dehypoxanthinyl futalosine synthase: mqnC (RMN56_09750).
- Cyclic dehypoxanthine futalosine <=> 1,4-Dihydroxy-6-naphthoate. Cyclic dehypoxanthine futalosine <=> 1,4-Dihydroxy-6-naphthoate + Glycerone (R08589, EC 4.1.99.29). Catalysed by 5,8-dihydroxy-2-naphthoate synthase: RMN56_09075.
- Menaquinone <=> Menaquinol. Menaquinone + H+ + NADH <=> Menaquinol + NAD+ (R02964, EC 1.6.5.2). Catalysed by NAD(P)H dehydrogenase (quinone): wrbA (RMN56_22480), wrbA (RMN56_27930); NAD(P)H dehydrogenase (quinone): RMN56_08480.
- 6-Amino-6-deoxyfutalosine <=> Futalosine. 6-Amino-6-deoxyfutalosine + H2O <=> Futalosine + Ammonia (R10695, EC 3.5.4.40). Catalysed by aminodeoxyfutalosine deaminase: RMN56_00830.
- Futalosine <=> Dehypoxanthine futalosine. Futalosine + H2O <=> Dehypoxanthine futalosine + Hypoxanthine (R08587, EC 3.2.2.26). Catalysed by futalosine hydrolase: RMN56_09065.
- Phylloquinol <=> Phylloquinone. Phylloquinone + NADH + H+ <=> Phylloquinol + NAD+ (R03816, EC 1.6.5.2). Catalysed by NAD(P)H dehydrogenase (quinone): wrbA; NAD(P)H dehydrogenase (quinone): RMN56_08480.
- L-Valine <=> 3-Methyl-2-oxobutanoic acid. L-Valine + H2O + NAD+ <=> 3-Methyl-2-oxobutanoic acid + Ammonia + NADH + H+ (R01434, EC 1.4.1.23, 1.4.1.9). Catalysed by leucine dehydrogenase: RMN56_25150; valine dehydrogenase (NAD+): RMN56_10560.
- L-Isoleucine <=> (S)-3-Methyl-2-oxopentanoic acid. L-Isoleucine + NAD+ + H2O <=> (S)-3-Methyl-2-oxopentanoic acid + Ammonia + NADH + H+ (R02196, EC 1.4.1.9). Catalysed by leucine dehydrogenase: RMN56_25150.
- L-Histidine <=> Histamine. L-Histidine <=> Histamine + CO2 (R01167, EC 4.1.1.22). Catalysed by histidine decarboxylase: RMN56_22045.
- 2-Oxoglutarate <=> Succinyl-CoA. 2 Reduced ferredoxin + Succinyl-CoA + CO2 + 2 H+ <=> 2 Oxidized ferredoxin + 2-Oxoglutarate + CoA (R01197, EC 1.2.7.11, 1.2.7.3). Catalysed by 2-oxoglutarate/2-oxoacid ferredoxin oxidoreductase subunit alpha: RMN56_08425; 2-oxoglutarate/2-oxoacid ferredoxin oxidoreductase subunit beta: RMN56_08430.
- 2-Oxoglutarate <=> Succinyl-CoA. 2-Oxoglutarate + CoA + NAD+ <=> Succinyl-CoA + CO2 + NADH + H+ (R08549, EC 1.2.1.105). Catalysed by dihydrolipoyl dehydrogenase: lpdA; multifunctional 2-oxoglutarate metabolism enzyme: RMN56_16765.
- L-Glutamate <=> 2-Oxoglutarate. 2 L-Glutamate + NADP+ <=> L-Glutamine + 2-Oxoglutarate + NADPH + H+ (R00114, EC 1.4.1.13). Catalysed by glutamate synthase (NADPH) large chain: gltB (RMN56_21220); glutamate synthase (NADPH) small chain: RMN56_21225.
- L-Glutamate <=> L-Glutamyl 5-phosphate. ATP + L-Glutamate <=> ADP + L-Glutamyl 5-phosphate (R00239, EC 2.7.2.11). Catalysed by glutamate 5-kinase: proB (RMN56_14985).
- L-Glutamate <=> N-Acetyl-L-glutamate. Acetyl-CoA + L-Glutamate <=> CoA + N-Acetyl-L-glutamate (R00259, EC 2.3.1.1). Catalysed by amino-acid N-acetyltransferase: RMN56_07210; glutamate N-acetyltransferase / amino-acid N-acetyltransferase: argJ (RMN56_00140); N-acetylglutamate synthase: RMN56_16270.
- N-Acetyl-L-glutamate <=> N-Acetyl-L-glutamate 5-phosphate. ATP + N-Acetyl-L-glutamate <=> ADP + N-Acetyl-L-glutamate 5-phosphate (R02649, EC 2.7.2.8). Catalysed by acetylglutamate kinase: argB (RMN56_00135).
- Links L-2,4-Diaminobutanoate and 1,3-Diaminopropane. L-2,4-Diaminobutanoate <=> 1,3-Diaminopropane + CO2 (R07650, EC 4.1.1.86). Catalysed by L-2,4-diaminobutyrate decarboxylase: RMN56_01310.
- Uroporphyrinogen I <=> Coproporphyrinogen I. Uroporphyrinogen I <=> Coproporphyrinogen I + 4 CO2 (R04972, EC 4.1.1.37). Catalysed by uroporphyrinogen decarboxylase: hemE.
- Coproporphyrinogen III <=> Coproporphyrin III. Coproporphyrinogen III + 3 Oxygen <=> Coproporphyrin III + 3 Hydrogen peroxide (R04178, EC 1.3.3.15). Catalysed by protoporphyrinogen/coproporphyrinogen III oxidase: hemG.
- Protoporphyrin <=> Magnesium protoporphyrin. ATP + Protoporphyrin + Magnesium cation + H2O <=> ADP + Orthophosphate + Magnesium protoporphyrin + 2 H+ (R03877, EC 6.6.1.1). Catalysed by magnesium chelatase subunit D: RMN56_24195; magnesium chelatase subunit I: RMN56_06385.
- Heme <=> Heme O. Heme + H2O + trans,trans-Farnesyl diphosphate <=> Heme O + Diphosphate (R07411, EC 2.5.1.141). Catalysed by heme o synthase: RMN56_21700.
- Heme O <=> Heme A. Heme O + H2O + 2 Acceptor <=> Heme A + 2 Reduced acceptor (R07412, EC 1.17.99.9). Catalysed by heme a synthase: RMN56_21720.
- 3-Phospho-D-glycerate <=> 3-Phospho-D-glyceroyl phosphate. ATP + 3-Phospho-D-glycerate <=> ADP + 3-Phospho-D-glyceroyl phosphate (R01512, EC 2.7.2.3). Catalysed by phosphoglycerate kinase: RMN56_21650.
- 3-Phospho-D-glycerate <=> 3-Phosphonooxypyruvate. 3-Phospho-D-glycerate + NAD+ <=> 3-Phosphonooxypyruvate + NADH + H+ (R01513, EC 1.1.1.95). Catalysed by D-3-phosphoglycerate dehydrogenase / 2-oxoglutarate reductase: serA (RMN56_04960).
- L-Serine <=> Pyruvate. L-Serine <=> Pyruvate + Ammonia (R00220, EC 4.3.1.17, 4.3.1.19). Catalysed by L-serine dehydratase: RMN56_08960; threonine dehydratase: ilvA (RMN56_07005), RMN56_20480, RMN56_29680.
- O-Phospho-L-serine <=> 3-Phosphonooxypyruvate. O-Phospho-L-serine + 2-Oxoglutarate <=> 3-Phosphonooxypyruvate + L-Glutamate (R04173, EC 2.6.1.52). Catalysed by phosphoserine aminotransferase: serC (RMN56_09010).
- L-Serine <=> L-Cysteine. L-Serine + Hydrogen sulfide <=> L-Cysteine + H2O (R00891, EC 4.2.1.22). Catalysed by cystathionine beta-synthase: RMN56_07080.
- L-Serine <=> L-Cystathionine. L-Serine + L-Homocysteine <=> L-Cystathionine + H2O (R01290, EC 4.2.1.22). Catalysed by cystathionine beta-synthase: RMN56_07080.
- L-Cystathionine <=> L-Cysteine. L-Cystathionine + H2O <=> L-Cysteine + Ammonia + 2-Oxobutanoate (R01001, EC 4.4.1.1). Catalysed by cystathionine gamma-lyase: RMN56_02125, RMN56_04765.
- L-Cystathionine <=> L-Homocysteine. L-Cystathionine + H2O <=> L-Homocysteine + Ammonia + Pyruvate (R01286, EC 4.4.1.13). Catalysed by cysteine-S-conjugate beta-lyase: RMN56_25580.
- L-Homocysteine <=> L-Methionine. 5-Methyltetrahydrofolate + L-Homocysteine <=> Tetrahydrofolate + L-Methionine (R00946, EC 2.1.1.13). Catalysed by 5-methyltetrahydrofolate--homocysteine methyltransferase: metH (RMN56_31470).
- 2-(2'-Methylthio)ethylmalic acid <=> 3-(2'-Methylthio)ethylmalic acid (R08620, EC 4.2.1.170). Catalysed by 3-isopropylmalate/(R)-2-methylmalate dehydratase large subunit: leuC.
- 2-Oxo-5-methylthiopentanoic acid <=> Homomethionine. 2-Oxo-5-methylthiopentanoic acid + L-Amino acid <=> Homomethionine + 2-Oxo acid (R08622, EC 2.6.1.-). Catalysed by branched-chain amino acid aminotransferase: RMN56_04940.
- D-Glycerate <=> 2-Phospho-D-glycerate. D-Glycerate + ATP <=> 2-Phospho-D-glycerate + ADP (R08572, EC 2.7.1.165). Catalysed by glycerate 2-kinase: RMN56_20225, RMN56_30390.
- 2-Phospho-D-glycerate <=> Phosphoenolpyruvate. 2-Phospho-D-glycerate <=> Phosphoenolpyruvate + H2O (R00658, EC 4.2.1.11). Catalysed by enolase 1/2/3: eno (RMN56_07225).
- 2-Phospho-D-glycerate <=> 3-Phospho-D-glycerate (R01518, EC 5.4.2.11). Catalysed by 2,3-bisphosphoglycerate-dependent phosphoglycerate mutase: RMN56_14440, RMN56_29285.
- Ammonia <=> L-Glutamine. L-Glutamine + H2O <=> L-Glutamate + Ammonia (R00256, EC 3.5.1.2, 6.3.5.5). Catalysed by carbamoyl-phosphate synthase large subunit: carB; carbamoyl-phosphate synthase small subunit: carA; phosphoribosylformylglycinamidine synthase subunit PurQ / glutaminase: purQ (RMN56_10610).
- Acarbose <=> Acarbose 7IV-phosphate. ATP + Acarbose <=> ADP + Acarbose 7IV-phosphate (R11184, EC 2.7.1.187). Catalysed by acarbose 7IV-phosphotransferase: RMN56_19700.
- L-Proline <=> (S)-1-Pyrroline-5-carboxylate. L-Proline + NAD+ <=> (S)-1-Pyrroline-5-carboxylate + NADH + H+ (R01248, EC 1.5.1.2). Catalysed by pyrroline-5-carboxylate reductase: proC (RMN56_20470).
- L-Proline <=> (S)-1-Pyrroline-5-carboxylate. L-Proline + NADP+ <=> (S)-1-Pyrroline-5-carboxylate + NADPH + H+ (R01251, EC 1.5.1.2). Catalysed by pyrroline-5-carboxylate reductase: proC.
- L-Proline <=> (S)-1-Pyrroline-5-carboxylate. L-Proline + Quinone <=> (S)-1-Pyrroline-5-carboxylate + Hydroquinone (R01253, EC 1.5.5.2). Catalysed by proline dehydrogenase: RMN56_14535.
- ATP + Glycerol <=> ADP + sn-Glycerol 3-phosphate (R00847, EC 2.7.1.30). Catalysed by glycerol kinase: glpK (RMN56_02170).
- Links sn-Glycerol 3-phosphate and Glycerol. sn-Glycerol 3-phosphate + H2O <=> Glycerol + Orthophosphate (R00841, EC 3.1.3.21). Catalysed by glycerol-1-phosphatase: RMN56_32570.
- Links D-Glyceraldehyde and D-Glycerate. D-Glyceraldehyde + NAD+ + H2O <=> D-Glycerate + NADH + H+ (R01752, EC 1.2.1.3). Catalysed by aldehyde dehydrogenase (NAD+): RMN56_00665, RMN56_07640.
- Links Triacylglycerol and 1,2-Diacyl-sn-glycerol. Triacylglycerol + H2O <=> 1,2-Diacyl-sn-glycerol + Fatty acid (R02250, EC 3.1.1.3). Catalysed by triacylglycerol lipase: RMN56_21285.
- CDP-diacylglycerol <=> Phosphatidylserine. CDP-diacylglycerol + L-Serine <=> CMP + Phosphatidylserine (R01800, EC 2.7.8.8). Catalysed by CDP-diacylglycerol---serine O-phosphatidyltransferase: RMN56_15835.
- Phosphatidylserine <=> Phosphatidylethanolamine. Phosphatidylserine <=> Phosphatidylethanolamine + CO2 (R02055, EC 4.1.1.65). Catalysed by phosphatidylserine decarboxylase: RMN56_15840.
- Phosphatidate <=> CDP-diacylglycerol. CTP + Phosphatidate <=> Diphosphate + CDP-diacylglycerol (R01799, EC 2.7.7.41). Catalysed by phosphatidate cytidylyltransferase: RMN56_04355.
- Phosphatidate <=> 1-Acyl-sn-glycerol 3-phosphate. Phosphatidate + CoA <=> 1-Acyl-sn-glycerol 3-phosphate + Acyl-CoA (R02241, EC 2.3.1.51). Catalysed by 1-acyl-sn-glycerol-3-phosphate acyltransferase: RMN56_04775, RMN56_18235, RMN56_20435, RMN56_29905.
- Phosphatidylcholine <=> 1,2-Diacyl-sn-glycerol. Phosphatidylcholine + H2O <=> 1,2-Diacyl-sn-glycerol + Choline phosphate (R01312, EC 3.1.4.3). Catalysed by phospholipase C: RMN56_02010.
